AGORA2 Escherichia coli 2731150: Vitamin B12 metabolism
Organism: Escherichia coli 2731150
21 reactions and 13 genes.

1. adenosylcobinamide amidohydrolase, EC 3.5.1.90
   adenosyl-cobyric acid + 1-Aminopropan-2-ol ⇌ Adenosyl cobinamide + H2O  (cytosol)
   Genes: WP_001300506.1
   MetaNetX MNXR81558

2. Adenosyl cobinamide kinase, EC 2.7.1.156
   Adenosyl cobinamide + ATP → Adenosyl cobinamide phosphate + ADP + H+  (cytosol)
   Genes: EC2731150_RS02215 or WP_001734811.1
   MetaNetX MNXR81559

3. Adenosyl cobinamide phosphate guanyltransferase, EC 2.7.1.156
   Adenosyl cobinamide phosphate + GTP + H+ → Adenosine-GDP-cobinamide + Diphosphate  (cytosol)
   Genes: 1116007.3.2609_35.peg
   MetaNetX MNXR356

4. Adenosylcobalamin 5-phosphate synthase, EC 3.1.3.73
   Adenosine-GDP-cobinamide + N1-(alpha-D-ribosyl)-5,6-dimethylbenzimidazole → Adenosylcobalamin + GMP + H+  (cytosol)
   Genes: 1116007.3.2608_37.peg
   MetaNetX MNXR81563

5. cob(I)alamin adenosyltransferase, EC 2.5.1.17
   ATP + Cob(I)alamin + H+ ⇌ Adenosylcobalamin + triphosphate(5-)  (cytosol)
   MetaNetX MNXR81874

6. Cobinamide adenyltransferase, EC 2.5.1.17
   ATP + Cobinamide + H+ ⇌ Adenosyl cobinamide + triphosphate(5-)  (cytosol)
   Genes: EC2731150_RS09305
   MetaNetX MNXR81868

7. Adenosyl cobinamide kinase (GTP), EC 2.7.1.156
   Adenosyl cobinamide + GTP → Adenosyl cobinamide phosphate + GDP + H+  (cytosol)
   Genes: EC2731150_RS02215 or WP_001734811.1
   MetaNetX MNXR85460

8. adenosylcobinamide-phosphate synthase, EC 6.3.1.10
   adenosyl-cobyric acid + 1-Aminopropan-2-ol + ATP → Adenosyl cobinamide + ADP + H+ + phosphate  (cytosol)
   Genes: 1116007.3.1627.peg
   MetaNetX MNXR81553

9. adenosylcobinamide-phosphate synthase, EC 6.3.1.10
   adenosyl-cobyric acid + D-1-Aminopropan-2-ol O-phosphate + ATP → Adenosyl cobinamide phosphate + ADP + H+ + phosphate  (cytosol)
   Genes: 1116007.3.1627.peg
   MetaNetX MNXR469

10. precorrin-4 C11-methyltransferase, EC 2.1.1.133
   S-Adenosyl-L-methionine + cobalt-precorrin 4 → S-Adenosyl-L-homocysteine + cobalt-precorrin 5 + H+  (cytosol)
   MetaNetX MNXR68568

11. S adenosyl L methionine precorrin 1 C methyltransferase
   S-Adenosyl-L-methionine + Precorrin 1 ⇌ S-Adenosyl-L-homocysteine + dihydrosirohydrochlorin  (cytosol)
   Genes: EC2731150_RS21055
   MetaNetX MNXR6043

12. S adenosyl L methionine uroporphyrinogen III C methyltransferase
   S-Adenosyl-L-methionine + Uroporphyrinogen III ⇌ S-Adenosyl-L-homocysteine + H+ + Precorrin 1  (cytosol)
   Genes: EC2731150_RS21055
   MetaNetX MNXR5475

13. sirohydrochlorin dehydrogenase (NAD), EC 1.3.1.76, 2.1.1.107
   dihydrosirohydrochlorin + NAD+ → H+ + NADH + sirohydrochlorin  (cytosol)
   Genes: 1116007.3.4203_1.peg or 1116007.3.4203_1.peg
   MetaNetX MNXR69898

14. sirohydrochlorin ferrochelatase, EC 2.1.1.107, 1.3.1.76, 4.99.1.4
   Fe2+ + sirohydrochlorin → 3 H+ + Siroheme  (cytosol)
   Genes: EC2731150_RS21055
   MetaNetX MNXR69900

15. precorrin-5 C1-methyltransferase, EC 2.1.1.-
   S-Adenosyl-L-methionine + cobalt-precorrin 5 + H2O → Acetaldehyde + S-Adenosyl-L-homocysteine + cobalt-precorrin 6 + H+  (cytosol)
   MetaNetX MNXR68569

16. Oxygen Independent coproporphyrinogen-III oxidase, EC 1.3.99.22
   2 S-Adenosyl-L-methionine + Coproporphyrinogen III → 2 CO2 + 2 5-Deoxyadenosine + 2 L-methionine + Protoporphyrinogen IX  (cytosol)
   Genes: EC2731150_RS23955
   MetaNetX MNXR1273

17. protoporphyrinogen oxidase (anaerobic), EC 1.3.3.4
   3 Fumarate + Protoporphyrinogen IX → Protoporphyrin + 3 Succinate  (cytosol)
   Genes: EC2731150_RS23865
   MetaNetX MNXR69778

18. cob(II)yrinic acid a,c-diamide reductase, EC 1.16.8.1
   2 Cob(II)yrinate a,c diamide + NADH → 2 Cob(I)yrinate a,c diamide + H+ + NAD+  (cytosol)
   MetaNetX MNXR71302

19. cob(I)yrinic acid a,c-diamide adenosyltransferase, EC 2.5.1.17
   ATP + Cob(I)yrinate a,c diamide + H+ → Adenosyl cobyrinate diamide + triphosphate(5-)  (cytosol)
   Genes: 1116007.3.1839_31.peg
   MetaNetX MNXR82082

20. L threonine kinase, EC 2.7.1.177
   ATP + L-threonine → ADP + H+ + L-Threonine O-3-phosphate  (cytosol)
   MetaNetX MNXR27465

21. alpha-ribazole 5-phosphate phosphatase, EC 3.1.3.-
   N1-(5-Phospho-alpha-D-ribosyl)-5,6-dimethylbenzimidazole + H2O → phosphate + N1-(alpha-D-ribosyl)-5,6-dimethylbenzimidazole  (cytosol)
   Genes: EC2731150_RS05265
   MetaNetX MNXR4671

Genes: 1116007.3.2609_35.peg, WP_001300506.1, 1116007.3.1627.peg, EC2731150_RS02215, WP_001734811.1, 1116007.3.2608_37.peg, EC2731150_RS09305, EC2731150_RS23955, 1116007.3.1839_31.peg, EC2731150_RS21055, EC2731150_RS23865, EC2731150_RS05265, 1116007.3.4203_1.peg